One subsystem of GCF_964252475.1 (pascalaldo/bigg_models_data), a genome-scale metabolic model of an organism or community that the file does not name: 8 reactions and 12 genes.
The model file names no subsystems; reactions are grouped by the subsystem or pathway that their identifiers have in BiGG, VMH, KEGG or MetaCyc, so a group may be only a fragment of its pathway.

1. A6PAG
   ATP + D-Galactose → ADP + D-Galactose 6-phosphate + H+  (cytosol)
   Genes: CLOINNGCF_964252475_09510

2. A6PAG2
   ATP + Beta D-Galactose → ADP + D-Galactose 6-phosphate + H+  (cytosol)
   Genes: CLOINNGCF_964252475_09510

3. ABFPT2
   ATP + Beta-D-fructose → ADP + D-Fructose 6-phosphate + H+  (cytosol)

4. CD6P
   CTP + D-Fructose 6-phosphate → CDP + D-Fructose 1,6-bisphosphate + H+  (cytosol)
   Genes: CLOINNGCF_964252475_09740

5. ID6P
   D-Fructose 6-phosphate + ITP → D-Fructose 1,6-bisphosphate + H+ + IDP  (cytosol)
   Genes: CLOINNGCF_964252475_09740

6. UTP:D-fructose-6-phosphate 1-phosphotransferase EC:2.7.1.11
   D-Fructose 6-phosphate + UTP → D-Fructose 1,6-bisphosphate + H+ + UDP  (cytosol)
   Genes: CLOINNGCF_964252475_09740

7. D Fructose 1 phosphate D glyceraldehyde 3 phosphate lyase, EC 4.1.2.13
   D-Fructose 1-phosphate ⇌ Dihydroxyacetone phosphate + D-Glyceraldehyde  (cytosol)
   Genes: CLOINNGCF_964252475_02780 or CLOINNGCF_964252475_07370 or CLOINNGCF_964252475_07540 or CLOINNGCF_964252475_09245 or CLOINNGCF_964252475_10345 or CLOINNGCF_964252475_14875 or CLOINNGCF_964252475_14930

8. D sorbitol dehydrogenase  D fructose producing, EC 1.1.1.14, 1.1.1.15
   NAD+ + D-Sorbitol → D-Fructose + H+ + NADH  (cytosol)
   Genes: CLOINNGCF_964252475_02920 or CLOINNGCF_964252475_05290 or CLOINNGCF_964252475_05525

Subsystem: Fructose and mannose metabolism